One subsystem of AGORA2 Bacillus cereus BAG6O 1, a genome-scale metabolic model of Bacillus cereus BAG6O 1, version 2.01: 5 reactions and 4 genes.

1. UDP-apiose:apigenin 7-O-beta-D-glucoside 2-O-beta-D-apiofuranosyltransferase
   Apigenin 7-O-beta-D-glucoside + UDP-apiose <=> Apigenin 7-O-[beta-D-apiosyl-(1->2)-beta-D-glucoside] + H+ + UDP  (cytosol)
   Genes: IEK_RS05530

2. Beta-2-1 fructan degradation, extracellular, EC 3.2.1.65
   2 H2O + Kestose (2 fru, 1 glc inulin-type fructo-oligosaccharide) => 2 D-Fructose + D-glucose  (extracellular space)

3. Beta-2-1 fructan degradation, extracellular, EC 3.2.1.65
   4 H2O + Kestopentaose (4 fru, 1 glc inulin-type fructo-oligosaccharide) => 4 D-Fructose + D-glucose  (extracellular space)

4. Beta-2-1 fructan degradation, extracellular, EC 3.2.1.65
   3 H2O + Kestotetraose (3 fru, 1 glc inulin-type fructo-oligosaccharide) => 3 D-Fructose + D-glucose  (extracellular space)

5. sucrose hydrolyzing enzyme, EC 3.2.1.26
   H2O + Sucrose => D-Fructose + D-glucose  (cytosol)
   Genes: WP_000415210.1 or IEK_RS07635 or WP_001044719.1

Subsystem: Plant polysaccharide degradation